Vitamin B6 metabolism in Ligilactobacillus agilis
Subsystem of Lactobacillus agilis strain UMNLA1 (Tjmoutinho/Lactobacillus), a genome-scale metabolic model of Ligilactobacillus agilis. It holds 7 reactions and 5 genes.
The model file names no subsystems; reactions are grouped by the subsystem or pathway that their identifiers have in BiGG, VMH, KEGG or MetaCyc, so a group may be only a fragment of its pathway.

reaction | equation | compartment | EC | gene rule | PMID
D-erythrose 4-phosphate:NAD+ oxidoreductase | H2O + NAD + D-Erythrose4-phosphate -> NADH + 2 H+ + 4-Phosphoerythronate | cytosol | 1.2.1.72 | 1601_._19_._peg_._1232 | -
ATP:pyridoxal 5'-phosphotransferase | ATP + Pyridoxal <-> ADP + Pyridoxal phosphate + H+ | cytosol | 2.7.1.35 | 1601_._19_._peg_._1617 or 1601_._19_._peg_._835 | -
O-Phospho-4-hydroxy-L-threonine phospho-lyase (adding water) | H2O + 4-(Phosphonooxy)-threonine -> Phosphate + 4-Hydroxy-L-threonine | cytosol | 4.2.3.1 | 1601_._19_._peg_._837 | -
ATP:pyridoxine 5'-phosphotransferase | ATP + Pyridoxol <-> ADP + H+ + Pyridoxine phosphate | cytosol | 2.7.1.-, 2.7.1.35 | 1601_._19_._peg_._1617 or 1601_._19_._peg_._835 | -
ATP:pyridoxal 5'-phosphotransferase | ATP + PM <-> ADP + H+ + Pyridoxamine phosphate | cytosol | 2.7.1.35 | 1601_._19_._peg_._1617 or 1601_._19_._peg_._835 | -
O-Phospho-4-hydroxy-L-threonine:2-oxoglutarate aminotransferase | 2-Oxoglutarate + 4-(Phosphonooxy)-threonine <-> L-Glutamate + 2-Oxo-3-hydroxy-4-phosphobutanoate | cytosol | 2.6.1.52 | 1601_._19_._peg_._447 | -
Pyridoxal 5-phosphate synthase | L-Glutamine + Glyceraldehyde3-phosphate + D-Ribulose5-phosphate -> 3 H2O + Phosphate + Pyridoxal phosphate + L-Glutamate + H+ | cytosol | - | - | -